Path2Models BMID000000140770: Reactions with no subsystem (part 1 of 3)
Organism: Bartonella grahamii (strain as4aup)
383 reactions and 250 genes.

1. citrate hydroxymutase (MNXR30608_i), EC 4.2.1.3
   isocitrate(3-) <-> citrate  (intracellular)
   Genes: Bgr_01140
   KEGG R01324

2. citrate oxaloacetate-lyase (forming acetate from the pro-S carboxymethyl group of citrate) (MNXR1171_i), EC 4.1.3.6
   citrate <-> acetate + oxaloacetate  (intracellular)
   Genes: Bgr_07230
   KEGG R00362

3. MNXR62394_i, EC 1.2.5.1
   H2O + pyruvate + L-glutamine residue <-> CO(2) + an ubiquinol + acetate  (intracellular)
   Genes: MetaCyc_GJI6_656_MONOMER or MetaCyc_GJI6_657_MONOMER

4. MNXR62271_i, EC 1.1.5.5
   ethanol + L-glutamine residue <-> an ubiquinol + acetaldehyde  (intracellular)
   Genes: MetaCyc_GJI6_1159_MONOMER

5. MNXR64189_i, EC 1.3.5.1
   succinate(2-) + L-glutamine residue <-> an ubiquinol + fumarate(2-)  (intracellular)
   Genes: MetaCyc_GJI6_1928_MONOMER or MetaCyc_GJI6_1929_MONOMER or MetaCyc_GJI6_1931_MONOMER

6. MNXR63906_i, EC 1.10.3.-
   4 H(+) + 2 H2O + 2 L-glutamine residue <-> 4 H(+) + 2 an ubiquinol + dioxygen  (intracellular)

7. MNXR63912_i, EC 1.6.5.3, 1.6.5.9
   H(+) + NADH(2-) + L-glutamine residue <-> an ubiquinol + NAD(+)  (intracellular)
   Genes: MetaCyc_GJI6_31_MONOMER or MetaCyc_GJI6_677_MONOMER or MetaCyc_GJI6_1030_MONOMER or MetaCyc_GJI6_1031_MONOMER or MetaCyc_GJI6_1032_MONOMER or MetaCyc_GJI6_1033_MONOMER or MetaCyc_GJI6_1034_MONOMER or MetaCyc_GJI6_1035_MONOMER or MetaCyc_GJI6_1036_MONOMER or MetaCyc_GJI6_1037_MONOMER or MetaCyc_GJI6_1038_MONOMER or MetaCyc_GJI6_1039_MONOMER or MetaCyc_GJI6_1040_MONOMER or MetaCyc_GJI6_1041_MONOMER or MetaCyc_GJI6_1042_MONOMER or MetaCyc_GJI6_1043_MONOMER or MetaCyc_GJI6_1184_MONOMER

8. MNXR62045_i, EC 1.6.5.3
   5 H(+) + NADH(2-) + L-glutamine residue <-> 4 H(+) + an ubiquinol + NAD(+)  (intracellular)
   Genes: MetaCyc_GJI6_31_MONOMER or MetaCyc_GJI6_677_MONOMER or MetaCyc_GJI6_1030_MONOMER or MetaCyc_GJI6_1031_MONOMER or MetaCyc_GJI6_1032_MONOMER or MetaCyc_GJI6_1033_MONOMER or MetaCyc_GJI6_1034_MONOMER or MetaCyc_GJI6_1035_MONOMER or MetaCyc_GJI6_1036_MONOMER or MetaCyc_GJI6_1037_MONOMER or MetaCyc_GJI6_1038_MONOMER or MetaCyc_GJI6_1039_MONOMER or MetaCyc_GJI6_1040_MONOMER or MetaCyc_GJI6_1041_MONOMER or MetaCyc_GJI6_1042_MONOMER or MetaCyc_GJI6_1043_MONOMER or MetaCyc_GJI6_1184_MONOMER

9. MNXR63900_i, EC 1.1.5.3
   L-glutamine residue + sn-glycerol 3-phosphate(2-) <-> an ubiquinol + glycerone phosphate  (intracellular)
   Genes: MetaCyc_GJI6_1123_MONOMER

10. MNXR63948_i, EC 1.3.5.2, 1.3.99.11
   (S)-dihydroorotate + L-glutamine residue <-> an ubiquinol + orotate  (intracellular)
   Genes: MetaCyc_GJI6_396_MONOMER

11. MNXR63907_i, EC 1.10.3.10
   8 H(+) + 2 H2O + 2 L-glutamine residue <-> 8 H(+) + 2 an ubiquinol + dioxygen  (intracellular)
   Genes: MetaCyc_GJI6_120_MONOMER or MetaCyc_GJI6_121_MONOMER or MetaCyc_GJI6_122_MONOMER or MetaCyc_GJI6_123_MONOMER

12. MNXR61470_i, EC 1.5.5.1
   a reduced electron-transfer flavoprotein + L-glutamine residue <-> an ubiquinol + an oxidized electron-transfer flavoprotein  (intracellular)
   Genes: MetaCyc_GJI6_945_MONOMER

13. MNXR61449_i, EC 1.10.2.2
   2 a reduced c-type cytochrome + L-glutamine residue <-> an ubiquinol + 2 ferricytochrome c  (intracellular)
   Genes: MetaCyc_GJI6_529_MONOMER or MetaCyc_GJI6_530_MONOMER or MetaCyc_GJI6_531_MONOMER

14. MNXR61976_i, EC 1.7.2.-
   H2O + 2 ferricytochrome c + hydroxylamine <-> 5 H(+) + nitrite + 2 a reduced c-type cytochrome  (intracellular)

15. MNXR61914_i, EC 1.9.3.1
   2 H2O + 4 ferricytochrome c <-> 4 a reduced c-type cytochrome + dioxygen  (intracellular)

16. MNXR61999_i, EC 1.1.2.3
   (S)-lactate + 2 ferricytochrome c <-> 2 a reduced c-type cytochrome + pyruvate  (intracellular)
   Genes: MetaCyc_GJI6_287_MONOMER

17. MNXR63084_i
   a reduced c-type cytochrome + an oxidized cytochrome c554 <-> a reduced cytochrome c554 + ferricytochrome c  (intracellular)

18. 2-Acetolactate pyruvate-lyase (carboxylating) (MNXR56370_i), EC 2.2.1.6
   pyruvate + 2-Hydroxyethyl-ThPP <-> H(+) + 2-acetyllactate + Thiamine diphosphate  (intracellular)
   Genes: Bgr_13670
   KEGG R03050, R04672

19. MNXR63289_i
   H(+) + 2-acetyllactate + an oxidized electron acceptor <-> CO(2) + butane-2,3-dione + AH2  (intracellular)

20. succinate:acceptor oxidoreductase (MNXR56677_i), EC 1.3.99.1
   AH2 + fumarate(2-) <-> succinate(2-) + an oxidized electron acceptor  (intracellular)
   Genes: Bgr_19360 or Bgr_19370 or Bgr_19380 or Bgr_19390 or MetaCyc_GJI6_1931_MONOMER
   KEGG R00412

21. MNXR62055_i, EC 1.14.-.-
   H2O + 3-demethylubiquinol-8 + an oxidized electron acceptor <-> 5-methoxy-2-methyl-3-octaprenylhydroquinone + AH2 + dioxygen  (intracellular)
   Genes: MetaCyc_GJI6_1896_MONOMER

22. MNXR36762_i, EC 2.1.1.201
   H(+) + 5-methoxy-2-methyl-3-octaprenylhydroquinone + S-adenosyl-L-homocysteine <-> S-adenosyl-L-methionine + 6-methoxy-2-octaprenylhydroquinone  (intracellular)
   Genes: MetaCyc_GJI6_37_MONOMER

23. MNXR36761_i, EC 1.14.13.-
   H2O + NADP(+) + 6-methoxy-2-octaprenylhydroquinone <-> H(+) + 2-methoxy-6-(all-trans-octaprenyl)phenol + dioxygen + NADPH  (intracellular)
   Genes: MetaCyc_GJI6_1073_MONOMER or MetaCyc_GJI6_1896_MONOMER

24. MNXR22215_i
   2 Fe(2+) + 2 dioxygen <-> 2 Fe(3+) + 2 superoxide  (intracellular)

25. MNXR62621_i
   H(+) + Fe(2+) + hydrogen peroxide <-> Fe(3+) + H2O + hydroxyl  (intracellular)

26. MNXR62372_i
   H(+) + 8-oxo-dGTP <-> dGTP(3-) + hydroxyl  (intracellular)

27. MNXR62371_i
   H(+) + 8-oxo-GTP <-> GTP + hydroxyl  (intracellular)

28. MNXR24366_i
   H2O + dGTP(3-) + an oxidized flavodoxin <-> a reduced flavodoxin + GTP  (intracellular)

29. MNXR24363_i
   H2O + dCTP(3-) + an oxidized flavodoxin <-> a reduced flavodoxin + CTP(3-)  (intracellular)

30. MNXR24364_i
   H2O + an oxidized flavodoxin + dUTP(3-) <-> UTP (3-) + a reduced flavodoxin  (intracellular)

31. MNXR24365_i
   H2O + dATP + an oxidized flavodoxin <-> ATP + a reduced flavodoxin  (intracellular)

32. MNXR63932_i, EC 2.7.7.41
   H(+) + a 1,2-diacylglycerol-3-phosphate + CTP(3-) <-> diphosphate(3-) + a CDP-2,3,4-saturated-diacylglycerol  (intracellular)
   Genes: MetaCyc_GJI6_708_MONOMER or MetaCyc_GJI6_714_MONOMER

33. MNXR63715_i, EC 2.5.1.39
   4-hydroxybenzoate + all-trans-Heptaprenyl diphosphate <-> diphosphate(3-) + 3-heptaprenyl-4-hydroxybenzoate  (intracellular)
   Genes: MetaCyc_GJI6_460_MONOMER

34. MNXR56197_i, EC 2.5.1.39
   H(+) + diphosphate(3-) + 3-decaprenyl-4-hydroxybenzoate <-> 4-hydroxybenzoate + all-trans-decaprenyl diphosphate  (intracellular)
   Genes: MetaCyc_GJI6_460_MONOMER

35. MNXR21421_i, EC 2.5.1.39
   4-hydroxybenzoate + a polyisoprenyl diphosphate <-> diphosphate(3-) + a 4-hydroxy-3-polyprenylbenzoate  (intracellular)
   Genes: MetaCyc_GJI6_460_MONOMER

36. MNXR62641_i, EC 2.5.1.3
   2 H(+) + 2-Methyl-4-amino-5-hydroxymethylpyrimidine diphosphate + (R,Z)- 2-(2-carboxy-4-methylthiazol-5(2H)-ylidene)ethyl phosphate <-> diphosphate(3-) + CO(2) + thiamine(1+) monophosphate(2-)  (intracellular)
   Genes: MetaCyc_GJI6_567_MONOMER or MetaCyc_GJI6_1827_MONOMER

37. pyruvate:NAD+ 2-oxidoreductase (CoA-acetylating) (MNXR4132_i), EC 1.2.1.-, 1.2.1.51, 1.2.4.1, 1.8.1.4, 2.3.1.12
   CoA + pyruvate + NAD(+) <-> NADH(2-) + CO(2) + acetyl-CoA(4-)  (intracellular)
   Genes: Bgr_06580 or Bgr_06590 or Bgr_06600 or Bgr_06610 or Bgr_20100 or MetaCyc_GJI6_656_MONOMER or MetaCyc_GJI6_657_MONOMER
   KEGG R00209

38. Acetyl-CoA:carbon-dioxide ligase (ADP-forming) (MNXR48676_i), EC 6.4.1.2
   acetyl-CoA(4-) + Carboxybiotin-carboxyl-carrier protein <-> malonyl-CoA(5-) + Holo-[carboxylase]  (intracellular)
   Genes: Bgr_00330 or Bgr_11260 or Bgr_11270 or Bgr_19950
   KEGG R04386

39. biotin-carboxyl-carrier-protein:carbon-dioxide ligase (ADP-forming) (MNXR48675_i), EC 6.3.4.14
   ATP + bicarbonate + Holo-[carboxylase] <-> Carboxybiotin-carboxyl-carrier protein + ADP + phosphate  (intracellular)
   Genes: Bgr_11270 or Bgr_00330 or Bgr_11260 or Bgr_19950
   KEGG R04385

40. Acetyl-CoA:chloramphenicol O3-acetyltransferase (MNXR7792_i), EC 2.3.1.28
   CoA + chloramphenicol 3-acetate <-> acetyl-CoA(4-) + chloramphenicol  (intracellular)
   Genes: MetaCyc_GJI6_1380_MONOMER
   KEGG R03065

41. MNXR61851_i, EC 2.3.1.9
   CoA + acetoacetyl-CoA <-> 2 acetyl-CoA(4-)  (intracellular)

42. MNXR61995_i, EC 2.3.1.16
   CoA + 3-oxo-fatty acyl-CoA(4-) <-> acetyl-CoA(4-) + a 2,3,4-saturated fatty acyl CoA  (intracellular)

43. MNXR61857_i, EC 1.3.8.-
   an oxidized electron-transfer flavoprotein + a 2,3,4-saturated fatty acyl CoA <-> a reduced electron-transfer flavoprotein + a trans-2-enoyl-CoA  (intracellular)
   Genes: MetaCyc_GJI6_1109_MONOMER

44. MNXR63112_i, EC 1.3.8.7
   an oxidized electron-transfer flavoprotein + decanoyl-CoA <-> a reduced electron-transfer flavoprotein + trans-dec-2-enoyl-CoA  (intracellular)
   Genes: MetaCyc_GJI6_1109_MONOMER

45. MNXR62459_i, EC 1.3.8.7
   an oxidized electron-transfer flavoprotein + a medium-chain 2,3,4-saturated fatty acyl CoA <-> a reduced electron-transfer flavoprotein + a medium-chain trans-2,3-dehydroacyl-CoA  (intracellular)
   Genes: MetaCyc_GJI6_1109_MONOMER

46. MNXR24757_i, EC 1.5.8.3
   H2O + an oxidized electron-transfer flavoprotein + sarcosine <-> a reduced electron-transfer flavoprotein + glycine + formaldehyde  (intracellular)

47. R09093 (MNXR18591_i)
   (6R)-5,10-methylenetetrahydrofolate + H2O <-> formaldehyde + (6S)-5,6,7,8-tetrahydrofolate  (intracellular)
   KEGG R09093

48. MNXR62026_i, EC 2.1.2.9
   (6S)-5,6,7,8-tetrahydrofolate + N-formylmethionyl-tRNA(fMet) <-> 10-formyltetrahydrofolate(2-) + L-methionyl-tRNA(fMet)  (intracellular)
   Genes: MetaCyc_GJI6_72_MONOMER

49. MNXR20390_i, EC 2.1.2.10
   a [glycine-cleavage complex H protein] N6-aminomethyldihydrolipoyl-L-lysine + (6S)-5,6,7,8-tetrahydrofolate <-> a [glycine-cleavage complex H protein] N6-dihydrolipoyl-L-lysine + NH4(+) + (6R)-5,10-methylenetetrahydrofolate  (intracellular)
   Genes: MetaCyc_GJI6_597_MONOMER or MetaCyc_GJI6_1560_MONOMER

50. MNXR23378_i, EC 1.8.1.4
   H(+) + NADH(2-) + a [glycine-cleavage complex H protein] N6-lipoyl-L-lysine <-> a [glycine-cleavage complex H protein] N6-dihydrolipoyl-L-lysine + NAD(+)  (intracellular)
   Genes: MetaCyc_GJI6_659_MONOMER or MetaCyc_GJI6_1560_MONOMER or MetaCyc_GJI6_2002_MONOMER

51. 2-Propyn-1-al:NAD+ oxidoreductase (MNXR15207_i), EC 1.2.1.3
   H2O + prop-2-ynal + NAD(+) <-> 2 H(+) + NADH(2-) + propynoate  (intracellular)
   Genes: Bgr_03900
   KEGG R02940

52. 2-Oxoglutarate dehydrogenase complex (MNXR595_i), EC 1.2.1.52, 1.2.4.2, 1.8.1.4, 2.3.1.61
   CoA + 2-oxoglutarate + NAD(+) <-> NADH(2-) + CO(2) + succinyl-CoA(5-)  (intracellular)
   Genes: Bgr_06610 or Bgr_20100 or Bgr_20110 or Bgr_20120
   KEGG R08549

53. 2-oxoglutarate:[dihydrolipoyllysine-residue succinyltransferase]-lipoyllysine 2-oxidoreductase (decarboxylating, acceptor-succinylating) (MNXR48458_i), EC 1.2.4.2
   2 H(+) + 2-oxoglutarate + Enzyme N6-(lipoyl)lysine <-> CO(2) + [Dihydrolipoyllysine-residue succinyltransferase] S-succinyldihydrolipoyllysine  (intracellular)
   Genes: Bgr_06610 or Bgr_20100 or Bgr_20110 or Bgr_20120
   KEGG R01700

54. R03758 (MNXR731_i), EC 1.1.1.103
   2 H(+) + L-2-amino-3-oxobutanoate <-> ammonioacetone + CO(2)  (intracellular)
   KEGG R03758

55. MNXR63219_i
   H(+) + a 2(R)-hydroperoxy fatty acid <-> CO(2) + H2O + fatty aldehyde  (intracellular)

56. MNXR7076_i, EC 4.1.1.68
   H(+) + (3E)-5-oxopent-3-ene-1,2,5-tricarboxylate <-> CO(2) + 2-oxohept-3-enedioate  (intracellular)

57. MNXR15570_i, EC 5.3.3.-
   2-oxohept-3-enedioate <-> 2-oxohept-3-enedioate  (intracellular)
   Genes: MetaCyc_GJI6_1353_MONOMER

58. MNXR24053_i
   CO(2) + Cl(-) + protoanemonin <-> (2-chloro-5-oxo-2,5-dihydro-2-furyl)acetate  (intracellular)

59. MNXR13050_i
   H2O + (2-chloro-5-oxo-2,5-dihydro-2-furyl)acetate <-> 2 H(+) + Cl(-) + maleylacetate  (intracellular)

60. MNXR61974_i, EC 2.5.1.18
   H(+) + 2,4-dinitrophenyl-S-glutathione + Cl(-) <-> 1-chloro-2,4-dinitrobenzene + glutathione  (intracellular)
   Genes: MetaCyc_GJI6_934_MONOMER

61. MNXR20655_i, EC 1.8.4.-
   2 glutathione + an oxidized glutaredoxin <-> glutathione disulfide(2-) + a reduced glutaredoxin  (intracellular)

62. MNXR63158_i, EC 2.5.1.18
   glutathione + 4-hydroxynon-2-enal <-> 4-hydroxy-2-nonenal-glutathione conjugate  (intracellular)
   Genes: MetaCyc_GJI6_934_MONOMER

63. S-(2-Hydroxyacyl)glutathione hydrolase (MNXR59599_i), EC 3.1.2.6
   H2O + S-(2-hydroxyacyl)glutathione <-> glutathione + 2-hydroxy carboxylate  (intracellular)
   Genes: MetaCyc_GJI6_2014_MONOMER
   KEGG R04090

64. MNXR20437_i, EC 2.5.1.18
   glutathione + RX <-> HX + a glutathione-toxin conjugate  (intracellular)
   Genes: MetaCyc_GJI6_934_MONOMER

65. MNXR62640_i, EC 2.5.1.3
   2 H(+) + 2-Methyl-4-amino-5-hydroxymethylpyrimidine diphosphate + 2-(2-carboxy-4-methylthiazol-5-yl)ethyl phosphate <-> diphosphate(3-) + CO(2) + thiamine(1+) monophosphate(2-)  (intracellular)
   Genes: MetaCyc_GJI6_567_MONOMER or MetaCyc_GJI6_1827_MONOMER

66. R09094 (MNXR55423_i)
   H(+) + formate <-> CO(2) + H2  (intracellular)
   Genes: MetaCyc_GJI6_1033_MONOMER
   KEGG R09094

67. MNXR61625_i
   CoA + 2-oxoglutarate + NAD(+) <-> NADH(2-) + CO(2) + succinyl-CoA  (intracellular)
   Genes: MetaCyc_GJI6_2004_MONOMER

68. MNXR61879_i, EC 2.3.1.109
   H(+) + CoA + N(2)-(3-carboxylatopropionyl)-L-arginine(1-) <-> L-argininium(1+) + succinyl-CoA  (intracellular)

69. MNXR64196_i, EC 2.3.1.117
   H2O + (S)-2,3,4,5-tetrahydrodipicolinate(2-) + succinyl-CoA <-> CoA + L-2-succinylamino-6-oxoheptanedioate(3-)  (intracellular)
   Genes: MetaCyc_GJI6_69_MONOMER

70. MNXR64187_i, EC 6.2.1.5
   ADP + phosphate + succinyl-CoA <-> CoA + succinate(2-) + ATP  (intracellular)
   Genes: MetaCyc_GJI6_2005_MONOMER or MetaCyc_GJI6_2006_MONOMER

71. MNXR64188_i, EC 6.2.1.4
   H(+) + CoA + succinate(2-) + GTP <-> GDP(2-) + phosphate + succinyl-CoA  (intracellular)
   Genes: MetaCyc_GJI6_2005_MONOMER or MetaCyc_GJI6_2006_MONOMER

72. MNXR63852_i, EC 2.3.1.61
   H(+) + a [2-oxoglutarate dehydrogenase E2 protein] N6-dihydrolipoyl-L-lysine + succinyl-CoA <-> CoA + a [2-oxoglutarate dehydrogenase E2 protein] N6-S-succinyldihydrolipoyl-L-lysine  (intracellular)
   Genes: MetaCyc_GJI6_2003_MONOMER or MetaCyc_GJI6_2004_MONOMER

73. MNXR19607_i, EC 1.2.4.2
   2 H(+) + a [2-oxoglutarate dehydrogenase E2 protein] N6-lipoyl-L-lysine + 2-oxoglutarate <-> a [2-oxoglutarate dehydrogenase E2 protein] N6-S-succinyldihydrolipoyl-L-lysine + CO(2)  (intracellular)
   Genes: MetaCyc_GJI6_2004_MONOMER

74. MNXR3068_i, EC 1.1.1.286, 1.1.1.41
   D-threo-isocitrate(3-) + NAD(+) <-> NADH(2-) + CO(2) + 2-oxoglutarate  (intracellular)
   Genes: MetaCyc_GJI6_1227_MONOMER

75. MNXR3069_i, EC 1.1.1.42
   D-threo-isocitrate(3-) + NADP(+) <-> CO(2) + 2-oxoglutarate + NADPH  (intracellular)
   Genes: MetaCyc_GJI6_1227_MONOMER

76. MNXR22886_i, EC 4.1.1.72
   H(+) + 3-methyl-2-oxobutanoate <-> CO(2) + isobutyraldehyde  (intracellular)
   Genes: MetaCyc_GJI6_1364_MONOMER

77. MNXR22890_i, EC 1.1.1.1
   H(+) + NADH(2-) + isobutyraldehyde <-> isobutanol + NAD(+)  (intracellular)
   Genes: MetaCyc_GJI6_1159_MONOMER

78. FADH2:NAD+ oxidoreductase (MNXR55357_i), EC 1.5.1.37, 1.5.1.45
   2 H(+) + NADH(2-) + FAD <-> H(+) + FADH2 + NAD(+)  (intracellular)
   Genes: MetaCyc_GJI6_1193_MONOMER
   KEGG R09748

79. RXN-13872
   NAD(+) <-> cyclic ADP-ribose: C15H20N5O13P2 + nicotinamide  (intracellular)

80. RXN-13873
   cyclic ADP-ribose: C15H20N5O13P2 + H2O <-> ADP-D-ribose + H(+)  (intracellular)

81. MNXR22914_i, EC 1.1.1.1
   H(+) + NADH(2-) + 3-methylthiopropanal <-> 3-methylthiopropanol + NAD(+)  (intracellular)
   Genes: MetaCyc_GJI6_1159_MONOMER

82. Secondary_alcohol:NAD+ oxidoreductase (MNXR8926_i), EC 1.1.1.1, 1.1.1.-
   H(+) + NADH(2-) + ketone <-> a secondary alcohol + NAD(+)  (intracellular)
   Genes: MetaCyc_GJI6_1159_MONOMER
   KEGG R00624

83. MNXR21100_i, EC 1.1.1.1
   H(+) + NADH(2-) + 3-methoxy-4-hydroxyphenylglycolaldehyde <-> 3-methoxy-4-hydroxyphenylglycol + NAD(+)  (intracellular)
   Genes: MetaCyc_GJI6_1159_MONOMER

84. RXN66-478
   phytol + NAD(+) <-> phytenal: C20H38O + NADH(2-) + H(+)  (intracellular)
   Genes: MetaCyc_GJI6_1159_MONOMER

85. MNXR22348_i
   NADH(2-) + H2O <-> (6S)-6beta-hydroxy-1,4,5,6-tetrahydronicotinamide adenine dinucleotide  (intracellular)

86. MNXR22349_i
   NADH(2-) + H2O <-> (6R)-6beta-hydroxy-1,4,5,6-tetrahydronicotinamide adenine dinucleotide  (intracellular)

87. 3-Methylbutanol:NAD(P) oxidoreductase (MNXR16261_i), EC 1.1.1.1, 1.1.1.265
   H(+) + NADH(2-) + 3-methylbutanal <-> isoamylol + NAD(+)  (intracellular)
   Genes: MetaCyc_GJI6_1159_MONOMER
   KEGG R05685

88. MNXR22689_i, EC 1.1.1.1
   H(+) + NADH(2-) + 3-indoleglycolaldehyde <-> NAD(+) + indole-3-glycol  (intracellular)
   Genes: MetaCyc_GJI6_1159_MONOMER

89. MNXR22908_i, EC 1.1.1.1
   H(+) + NADH(2-) + 2-methylbutanal <-> 2-methylbutan-1-ol + NAD(+)  (intracellular)
   Genes: MetaCyc_GJI6_1159_MONOMER

90. MNXR21032_i, EC 1.1.1.1
   H(+) + NADH(2-) + (5-hydroxyindol-3-yl)acetaldehyde <-> NAD(+) + 5-hydroxytryptophol  (intracellular)
   Genes: MetaCyc_GJI6_1159_MONOMER

91. glycine:NAD+ oxidoreductase (deaminating) (MNXR7278_i), EC 1.4.1.1, 1.4.1.10
   H2O + glycine + NAD(+) <-> H(+) + NADH(2-) + NH4(+) + glyoxylate  (intracellular)
   Genes: MetaCyc_GJI6_1558_MONOMER
   KEGG R00365

92. MNXR62931_i, EC 1.4.3.19
   H(+) + 2-iminoacetate + H2O <-> NH4(+) + glyoxylate  (intracellular)

93. MNXR24226_i
   H(+) + NH4(+) <-> NH4(+)  (intracellular)

94. R07641 (MNXR1067_i), EC 6.3.4.16, 6.3.5.5
   2 H(+) + carbamoyl phosphate(2-) + 2 ADP + phosphate <-> NH4(+) + 2 ATP + bicarbonate  (intracellular)
   Genes: MetaCyc_GJI6_560_MONOMER or MetaCyc_GJI6_1427_MONOMER
   KEGG R07641

95. MNXR6776_i, EC 4.1.1.31
   oxaloacetate + phosphate <-> bicarbonate + phosphoenolpyruvate  (intracellular)

96. MNXR61852_i, EC 6.4.1.2
   H(+) + ADP + phosphate + malonyl-CoA <-> acetyl-CoA(4-) + ATP + bicarbonate  (intracellular)
   Genes: MetaCyc_GJI6_33_MONOMER or MetaCyc_GJI6_1125_MONOMER or MetaCyc_GJI6_1126_MONOMER or MetaCyc_GJI6_1987_MONOMER

97. MNXR20175_i, EC 6.3.4.14
   H(+) + a carboxylated-biotinylated [BCCP dimer] + ADP + phosphate <-> ATP + bicarbonate + a biotinylated [BCCP dimer]  (intracellular)
   Genes: MetaCyc_GJI6_1126_MONOMER

98. MNXR22800_i
   2 a biotinylated [BCCP monomer] <-> a biotinylated [BCCP dimer]  (intracellular)

99. MNXR63875_i, EC 6.4.1.2
   a biotinylated [BCCP dimer] + malonyl-CoA <-> a carboxylated-biotinylated [BCCP dimer] + acetyl-CoA(4-)  (intracellular)
   Genes: MetaCyc_GJI6_33_MONOMER

100. MNXR63000_i
   H(+) + CoA + H2O + N-acetylglutaminylglutamine <-> acetyl-CoA(4-) + 2 L-glutamine zwitterion  (intracellular)

101. acetyl-CoA:acetoin O-acetyltransferase (MNXR9077_i), EC 2.3.1.190
   H(+) + NADH(2-) + acetyl-CoA(4-) + acetaldehyde <-> CoA + acetoin + NAD(+)  (intracellular)
   KEGG R09524

102. MNXR20704_i, EC 1.2.1.3
   H2O + octanal + NAD(+) <-> 2 H(+) + NADH(2-) + octanoate  (intracellular)
   Genes: MetaCyc_GJI6_390_MONOMER

103. NADH:acceptor oxidoreductase (MNXR56309_i), EC 1.6.99.3, 1.6.99.5
   H(+) + NADH(2-) + an oxidized electron acceptor <-> AH2 + NAD(+)  (intracellular)
   Genes: MetaCyc_GJI6_677_MONOMER or MetaCyc_GJI6_1030_MONOMER or MetaCyc_GJI6_1031_MONOMER or MetaCyc_GJI6_1032_MONOMER or MetaCyc_GJI6_1033_MONOMER or MetaCyc_GJI6_1034_MONOMER or MetaCyc_GJI6_1035_MONOMER or MetaCyc_GJI6_1036_MONOMER or MetaCyc_GJI6_1037_MONOMER or MetaCyc_GJI6_1038_MONOMER or MetaCyc_GJI6_1039_MONOMER or MetaCyc_GJI6_1040_MONOMER or MetaCyc_GJI6_1041_MONOMER or MetaCyc_GJI6_1042_MONOMER or MetaCyc_GJI6_1043_MONOMER
   KEGG R00281

104. MNXR62000_i
   pyruvate + AH2 <-> (S)-lactate + an oxidized electron acceptor  (intracellular)
   Genes: MetaCyc_GJI6_287_MONOMER

105. MNXR57578_i, EC 4.1.99.19
   2 H(+) + 2-iminoacetate + 5'-deoxyadenosine + L-methionine zwitterion + 4-methylphenol + an oxidized electron acceptor <-> S-adenosyl-L-methionine + AH2 + L-tyrosine zwitterion  (intracellular)

106. ammonia monooxygenase (MNXR61178_i), EC 1.14.99.39
   H2O + hydroxylamine + an oxidized electron acceptor <-> NH4(+) + AH2 + dioxygen  (intracellular)
   KEGG R09519

107. (R)-2-hydroxy-acid:acceptor 2-oxidoreductase (MNXR56597_i), EC 1.1.99.6
   pyruvate + AH2 <-> (R)-lactate + an oxidized electron acceptor  (intracellular)
   Genes: MetaCyc_GJI6_1361_MONOMER
   KEGG R00297

108. MNXR57681_i, EC 3.5.1.-, 3.5.1.19
   pyrazinecarboxamide + H2O <-> pyrazine-2-carboxylate + NH4(+)  (intracellular)
   Genes: MetaCyc_GJI6_1411_MONOMER

109. MNXR63548_i, EC 1.14.14.9
   H(+) + H2O + (3,4-dihydroxyphenyl)acetate + FAD <-> H(+) + FADH2 + dioxygen + 4-hydroxyphenylacetate  (intracellular)
   Genes: MetaCyc_GJI6_1193_MONOMER

110. superoxide:superoxide oxidoreductase (MNXR4893_i), EC 1.15.1.1
   2 H(+) + 2 superoxide <-> hydrogen peroxide + dioxygen  (intracellular)
   Genes: MetaCyc_GJI6_497_MONOMER or MetaCyc_GJI6_1070_MONOMER
   KEGG R00275

111. MNXR22261_i, EC 1.4.3.19
   H(+) + 2-iminoacetate + hydrogen peroxide <-> glycine + dioxygen  (intracellular)

112. MNXR63891_i, EC 4.1.2.5
   2-amino-3-hydroxybutanoic acid <-> glycine + acetaldehyde  (intracellular)
   Genes: MetaCyc_GJI6_1148_MONOMER

113. MNXR63160_i, EC 3.4.11.2
   H2O + 4-hydroxy-2-nonenal-[Cys-Gly] conjugate <-> glycine + 4-hydroxy-2-nonenal-[L-Cys] conjugate  (intracellular)
   Genes: MetaCyc_GJI6_564_MONOMER

114. MNXR36124_i, EC 3.4.11.2
   S-alkyl-L-cysteine + glycine <-> a [Cys-Gly]-S-conjugate + H2O  (intracellular)
   Genes: MetaCyc_GJI6_564_MONOMER

115. MNXR20389_i, EC 1.4.4.2
   glycine + a [glycine-cleavage complex H protein] N6-lipoyl-L-lysine <-> a [glycine-cleavage complex H protein] N6-aminomethyldihydrolipoyl-L-lysine + CO(2)  (intracellular)
   Genes: MetaCyc_GJI6_1560_MONOMER

116. MNXR20832_i, EC 1.14.13.1
   2 H(+) + NADH(2-) + 5-methylsalicylate + dioxygen <-> CO(2) + H2O + NAD(+) + 4-methylcatechol  (intracellular)
   Genes: MetaCyc_GJI6_1211_MONOMER

117. MNXR24085_i, EC 1.14.13.1
   2 H(+) + NADH(2-) + 5-chlorosalicylate + dioxygen <-> CO(2) + H2O + 4-chlorocatechol + NAD(+)  (intracellular)
   Genes: MetaCyc_GJI6_1211_MONOMER

118. MNXR24084_i, EC 1.14.13.1
   2 H(+) + NADH(2-) + 4-chlorosalicylate + dioxygen <-> CO(2) + H2O + 4-chlorocatechol + NAD(+)  (intracellular)
   Genes: MetaCyc_GJI6_1211_MONOMER

119. MNXR24112_i, EC 1.2.4.1
   H(+) + pyruvate + a [pyruvate dehydrogenase E2 protein] N6-lipoyl-L-lysine <-> CO(2) + a [pyruvate dehydrogenase E2 protein] N6-S-acetyldihydrolipoyl-L-lysine  (intracellular)
   Genes: MetaCyc_GJI6_656_MONOMER or MetaCyc_GJI6_657_MONOMER

120. MNXR62612_i
   Thiamine diphosphate + a [pyruvate dehydrogenase E2 protein] N6-S-acetyldihydrolipoyl-L-lysine <-> a [pyruvate dehydrogenase E2 protein] N6-lipoyl-L-lysine + 2-Hydroxyethyl-ThPP  (intracellular)
   Genes: MetaCyc_GJI6_656_MONOMER or MetaCyc_GJI6_657_MONOMER

121. MNXR24110_i, EC 1.8.1.4
   H(+) + NADH(2-) + a [pyruvate dehydrogenase E2 protein] N6-lipoyl-L-lysine <-> a [pyruvate dehydrogenase E2 protein] N6-dihydrolipoyl-L-lysine + NAD(+)  (intracellular)
   Genes: MetaCyc_GJI6_656_MONOMER or MetaCyc_GJI6_657_MONOMER

122. MNXR24111_i, EC 2.3.1.12
   CoA + a [pyruvate dehydrogenase E2 protein] N6-S-acetyldihydrolipoyl-L-lysine <-> a [pyruvate dehydrogenase E2 protein] N6-dihydrolipoyl-L-lysine + acetyl-CoA(4-)  (intracellular)
   Genes: MetaCyc_GJI6_656_MONOMER or MetaCyc_GJI6_657_MONOMER

123. MNXR61853_i, EC 2.3.1.169
   CoA + a [methyl-Co(III) corrinoid Fe-S protein] + carbon monoxide <-> acetyl-CoA(4-) + a [Co(I) corrinoid Fe-S protein]  (intracellular)
   Genes: MetaCyc_GJI6_1884_MONOMER

124. MNXR19372_i, EC 2.3.1.128
   CoA + a ribosomal protein-N-acetyl-L-alanine <-> acetyl-CoA(4-) + a ribosomal protein-L-alanine  (intracellular)
   Genes: MetaCyc_GJI6_237_MONOMER

125. MNXR61444_i, EC 1.1.1.211, 1.1.1.35
   H(+) + NADH(2-) + 3-oxo-fatty acyl-CoA(4-) <-> a (3S)-3-hydroxyacyl-CoA + NAD(+)  (intracellular)

126. MNXR20333_i, EC 4.2.1.17, 4.2.1.74
   H2O + a trans-2-enoyl-CoA <-> a (3S)-3-hydroxyacyl-CoA  (intracellular)

127. MNXR20609_i, EC 5.1.2.3
   a (3R)-3-hydroxyacyl-CoA <-> a (3S)-3-hydroxyacyl-CoA  (intracellular)

128. Dihydrolipoamide:NAD+ oxidoreductase (MNXR55548_i), EC 1.8.1.4
   H(+) + NADH(2-) + lipoamide <-> (R)-dihydrolipoamide + NAD(+)  (intracellular)
   Genes: MetaCyc_GJI6_659_MONOMER or MetaCyc_GJI6_2002_MONOMER
   KEGG R01698

129. MNXR5767_i, EC 1.1.1.-, 1.1.1.41
   H(+) + NADH(2-) + oxalatosuccinate(3-) <-> D-threo-isocitrate(3-) + NAD(+)  (intracellular)
   Genes: MetaCyc_GJI6_1227_MONOMER

130. MNXR444_i, EC 4.2.1.3
   H2O + cis-aconitate(3-) <-> D-threo-isocitrate(3-)  (intracellular)
   Genes: MetaCyc_GJI6_114_MONOMER